Thiamine metabolism in uncultured Flavonifractor sp.
Subsystem of 1193534.0 (lanl/friendlyNets), a genome-scale metabolic model of uncultured Flavonifractor sp.. It holds 8 reactions and 6 genes.
The model file names no subsystems; reactions are grouped by the subsystem or pathway that their identifiers have in BiGG, VMH, KEGG or MetaCyc, so a group may be only a fragment of its pathway.

reaction | equation | compartment | EC | gene rule | PMID
rxn02484_c0: ATP:4-amino-5-hydroxymethyl-2-methylpyrimidine 5-phosphotransferase | Toxopyrimidine + ATP => 4-Amino-5-phosphomethyl-2-methylpyrimidine + ADP + H+ | cytosol | 2.7.1.49 | SCJ63315.1 | -
rxn03108_c0: ATP:4-amino-2-methyl-5-phosphomethylpyrimidine phosphotransferase | ATP + H+ + 4-Amino-5-phosphomethyl-2-methylpyrimidine => ADP + 4-Amino-2-methyl-5-diphosphomethylpyrimidine | cytosol | 2.7.4.7 | SCJ63315.1 | -
rxn02305_c0: 2-methyl-4-amino-5-hydroxymethylpyrimidine-diphosphate:4-methyl-5-(2-phosphoethyl)-thiazole 2-methyl-4-aminopyridine-5-methenyltransferase | 4-Methyl-5--2-phosphoethyl-thiazole + 4-Amino-2-methyl-5-diphosphomethylpyrimidine => Thiamine phosphate + PPi | cytosol | 2.5.1.3 | SCJ74997.1 | -
rxn23042_c0: thiamine-phosphate diphosphorylase | 2 H+ + 4-Amino-2-methyl-5-diphosphomethylpyrimidine + 2-(2-Carboxy-4-methylthiazol-5-yl)ethyl phosphate => CO2 + PPi + Thiamine phosphate | cytosol | 2.5.1.3 | SCJ74997.1 | -
rxn20643_c0: thiC (gene name) | S-Adenosyl-L-methionine + AIR <=> CO + 5'-Deoxyadenosine + Formate + L-Methionine + H+ + 4-Amino-5-phosphomethyl-2-methylpyrimidine | cytosol | 4.1.99.17 | SCJ63299.1 | -
rxn00440_c0: ATP:thiamine diphosphotransferase | Thiamin + ATP => TPP + AMP + H+ | cytosol | 2.7.6.2 | SCJ83726.1 | -
rxn03909_c0: 1-Deoxy-D-xylulose-5-phosphate pyruvate-lyase (carboxylating) | Pyruvate + H+ + Glyceraldehyde3-phosphate => CO2 + 1-deoxy-D-xylulose5-phosphate | cytosol | 2.2.1.7 | SCI80066.1 | -
rxn16823_c0: 2-(2-carboxy-4-methylthiazol-5-yl)ethyl phosphate isomerase | (2R,5Z)-4-methyl-5-[2-(phosphonatooxy)ethylidene]-2,5-dihydro-1,3-thiazole-2-carboxylate => 2-(2-Carboxy-4-methylthiazol-5-yl)ethyl phosphate | cytosol | 5.3.99.10 | SCJ63336.1 | -

Genes: SCJ74997.1, SCJ63315.1, SCJ83726.1, SCI80066.1, SCJ63336.1, SCJ63299.1